One subsystem of AGORA2 Lactobacillus rhamnosus ATCC 21052, a genome-scale metabolic model of Lactobacillus rhamnosus ATCC 21052, version 2.01: 68 reactions and 56 genes.
Reactions are grouped by the subsystem they have in other AGORA2 strains.

1. 2,3-Cyclic UMP 3-nucleotidohydrolase, EC 3.1.4.16
   2,3-cyclic UMP(1-) + H2O => 3-UMP(2-) + H+  (cytoplasm)
   Genes: WP_005710615.1 or HMPREF0541_RS09705

2. 2,3-Cyclic CMP 3-nucleotidohydrolase, EC 3.1.4.16
   2,3-Cyclic CMP + H2O => 3-cmp + H+  (cytoplasm)
   Genes: HMPREF0541_RS09705 or WP_005710615.1

3. 2,3-Cyclic AMP 3-nucleotidohydrolase, EC 3.1.4.16
   2,3-Cyclic AMP + H2O => 3-AMP(2-) + H+  (cytoplasm)
   Genes: WP_005710615.1 or HMPREF0541_RS09705

4. 2,3-Cyclic GMP 3-nucleotidohydrolase, EC 3.1.4.16
   2,3-Cyclic GMP + H2O => 3-GMP + H+  (cytoplasm)
   Genes: WP_005710615.1 or HMPREF0541_RS09705

5. Adenylate Kinase, EC 2.7.4.3
   AMP + ATP <=> 2 ADP  (cytoplasm)
   Genes: 1002365.5.1125_17.peg

6. adenylate kinase (Inorganic triphosphate), EC 2.7.4.3
   AMP + triphosphate(5-) <=> ADP + Diphosphate  (cytoplasm)
   Genes: HMPREF0541_RS07955 or EL173_RS12660

7. Adentylate Kinase (GTP), EC 2.7.4.10, 2.7.4.4
   AMP + GTP <=> ADP + GDP  (cytoplasm)
   Genes: 1002365.5.1125_17.peg

8. Adenylate Cyclase, EC 4.6.1.1
   ATP => 3,5-cyclic AMP(1-) + Diphosphate  (cytoplasm)
   Genes: WP_005713275.1 or HMPREF0541_RS01150 or HMPREF0541_RS01150 or WP_005713275.1

9. Adenosine Kinase, EC 2.7.1.20, 2.7.1.74
   Adenosine + ATP => ADP + AMP + H+  (cytoplasm)
   Genes: WP_005711541.1 or HMPREF0541_RS07035

10. ADPribose Diphosphatase, EC 3.6.1.13
   ADPribose + H2O => AMP + 2 H+ + alpha-D-Ribose 5-phosphate  (cytoplasm)
   Genes: HMPREF0541_RS10085 or WP_005713458.1 or WP_005712163.1 or WP_005714198.1 or WP_005710903.1 or WP_032952106.1 or WP_005714693.1 or HMPREF0541_RS11555

11. 3, 5-Bisphosphate Nucleotidase, EC 3.1.3.7, 3.1.3.97
   H2O + adenosine 3,5-bismonophosphate(4-) => AMP + phosphate  (cytoplasm)

12. ATPcytidine 5-Phosphotransferase, EC 2.7.1.213, 2.7.1.48
   ATP + Cytidine => ADP + CMP + H+  (cytoplasm)
   Genes: HMPREF0541_RS06850 or WP_005711590.1

13. cytidine kinase (GTP), EC 2.7.1.213, 2.7.1.48
   Cytidine + GTP => CMP + GDP + H+  (cytoplasm)
   Genes: HMPREF0541_RS06850 or WP_005711590.1

14. Cytidylate Kinase (CMP), EC 2.7.4.14, 2.7.4.25
   ATP + CMP <=> ADP + CDP  (cytoplasm)
   Genes: HMPREF0541_RS09795 or WP_005710590.1

15. adenylate kinase (CTP)
   AMP + CTP <=> ADP + CDP  (cytoplasm)
   Genes: 1002365.5.1125_17.peg

16. Nucleoside-Diphosphate Kinase (ATP:CDP), EC 2.7.4.6
   ATP + CDP <=> ADP + CTP  (cytoplasm)
   Genes: HMPREF0541_RS03270 or WP_005685480.1

17. ribonucleoside-triphosphate reductase (CTP), EC 1.17.4.2
   CTP + Reduced thioredoxin => dCTP + H2O + Oxidized thioredoxin  (cytoplasm)
   Genes: HMPREF0541_RS08635

18. adenylate kinase (dCTP)
   AMP + dCTP <=> ADP + dCDP  (cytoplasm)
   Genes: 1002365.5.1125_17.peg

19. Cytidylate Kinase (dCMP), EC 2.7.4.13, 2.7.4.14, 2.7.4.25
   ATP + dCMP <=> ADP + dCDP  (cytoplasm)
   Genes: HMPREF0541_RS09795 or WP_005710590.1

20. Nucleoside-Diphosphate Kinase (ATP:dCDP), EC 2.7.4.6
   ATP + dCDP <=> ADP + dCTP  (cytoplasm)
   Genes: HMPREF0541_RS03270 or WP_005685480.1

21. Ribonucleoside-Diphosphate Reductase (CDP), EC 1.17.4.1
   CDP + Reduced thioredoxin => dCDP + H2O + Oxidized thioredoxin  (cytoplasm)
   Genes: HMPREF0541_RS10205 and HMPREF0541_RS0113450 and HMPREF0541_RS10210

22. Deoxyadenosine Deaminase, EC 3.5.4.4
   2-deoxyadenosine + H2O + H+ => Deoxyinosine + Ammonium  (cytoplasm)
   Genes: WP_005684668.1 or HMPREF0541_RS01385

23. Deoxyadenosine Kinase, EC 2.7.1.145, 2.7.1.74, 2.7.1.76
   ATP + 2-deoxyadenosine => ADP + dAMP(2-) + H+  (cytoplasm)
   Genes: HMPREF0541_RS11895 and HMPREF0541_RS11895

24. ATP:AMP Phosphotransferase Ec:2.7.4.11
   ATP + dAMP(2-) <=> ADP + dADP  (cytoplasm)
   Genes: EL173_RS12660 or HMPREF0541_RS07955

25. adenylate kinase (dATP)
   AMP + dATP <=> ADP + dADP  (cytoplasm)
   Genes: 1002365.5.1125_17.peg

26. guanylate kinase (GMPdATP), EC 2.7.4.8
   dATP + GMP <=> dADP + GDP  (cytoplasm)
   Genes: HMPREF0541_RS06655 or HMPREF0541_RS02295 or WP_005712887.1 or gmk

27. Nucleoside-Diphosphate Kinase (ATP:dADP), EC 2.7.4.6
   ATP + dADP <=> ADP + dATP  (cytoplasm)
   Genes: HMPREF0541_RS03270 or WP_005685480.1

28. Deoxyuridine Kinase (ATP:Deoxyuridine), EC 2.7.1.145, 2.7.1.21
   ATP + Deoxyuridine => ADP + dUMP + H+  (cytoplasm)
   Genes: HMPREF0541_RS00925 or EL173_RS06120

29. Thymidylate Synthase, EC 2.1.1.45
   dUMP + 5,10-Methylenetetrahydrofolate => 7,8-Dihydrofolate + dTMP  (cytoplasm)
   Genes: 1002365.5.712_20.peg

30. DTMP Kinase, EC 2.7.4.12, 2.7.4.13, 2.7.4.9
   ATP + dTMP => ADP + dTDP  (cytoplasm)
   Genes: HMPREF0541_RS12980 or WP_005687104.1

31. adenylate kinase (dTTP)
   AMP + dTTP <=> ADP + dTDP  (cytoplasm)
   Genes: 1002365.5.1125_17.peg

32. Nucleoside-Diphosphate Kinase (ATP:dTDP), EC 2.7.4.6
   ATP + dTDP <=> ADP + dTTP  (cytoplasm)
   Genes: HMPREF0541_RS03270 or WP_005685480.1

33. ATP:dUMP Phosphotransferase, EC 3.2.1.18
   ATP + dUMP <=> ADP + dUDP  (cytoplasm)
   Genes: HMPREF0541_RS02295 or HMPREF0541_RS06655 or WP_005712887.1 or gmk or WP_005687104.1

34. adenylate kinase (dUTP)
   AMP + dUTP <=> ADP + dUDP  (cytoplasm)
   Genes: 1002365.5.1125_17.peg

35. Nucleoside-Diphosphate Kinase (ATP:dUDP), EC 2.7.4.6
   ATP + dUDP <=> ADP + dUTP  (cytoplasm)
   Genes: HMPREF0541_RS03270 or WP_005685480.1

36. Deoxyuridine Phosphorylase, EC 2.4.2.1, 2.4.2.2, 2.4.2.3, 2.4.2.4
   Deoxyuridine + phosphate <=> 2-Deoxy-D-ribose 1-phosphate + uracil  (cytoplasm)
   Genes: HMPREF0541_RS11260 or HMPREF0541_RS01390 or WP_005684669.1 or WP_005714407.1

37. Guanosine ribohydrolase, EC 3.2.2.1
   Guanosine + H2O => Guanine + D-ribose  (cytoplasm)
   Genes: HMPREF0541_RS10900

38. Inosine hydrolase, EC 3.2.2.8
   H2O + Inosine => Hypoxanthine + D-ribose  (cytoplasm)
   Genes: HMPREF0541_RS10900 or WP_005711540.1

39. Nucleoside-Diphosphate Kinase (ATP:GDP), EC 2.7.4.6
   ATP + GDP <=> ADP + GTP  (cytoplasm)
   Genes: HMPREF0541_RS03270 or WP_005685480.1

40. Nucleoside-Diphosphate Kinase (ATP:DIDP), EC 2.7.4.6
   ATP + dIDP <=> ADP + dITP(4-)  (cytoplasm)
   Genes: WP_005685480.1

41. Nucleoside-Diphosphate Kinase (ATP:UDP), EC 2.7.4.6
   ATP + UDP <=> ADP + UTP  (cytoplasm)
   Genes: 1002365.5.2107_16.peg

42. CTP Synthase (NH3), EC 6.3.4.2
   ATP + Ammonium + UTP => ADP + CTP + 2 H+ + phosphate  (cytoplasm)
   Genes: HMPREF0541_RS00780 or HMPREF0541_RS05110 or WP_005712089.1

43. UTPcytidine 5-phosphotransferase, EC 2.7.1.48
   Cytidine + UTP => CMP + H+ + UDP  (cytoplasm)
   Genes: HMPREF0541_RS06850 or WP_005711590.1

44. ribonucleoside-triphosphate reductase (UTP), EC 1.17.4.2
   Reduced thioredoxin + UTP => dUTP + H2O + Oxidized thioredoxin  (cytoplasm)
   Genes: HMPREF0541_RS08635

45. Uridine triphosphate:AMP phosphotransferase, EC 2.7.4.10
   AMP + UTP <=> ADP + UDP  (cytoplasm)
   Genes: 1002365.5.1125_17.peg

46. ATP:nucleoside-phosphate phosphotransferase
   ATP + Nucleoside phosphate <=> ADP + Nucleoside diphosphate  (cytoplasm)
   Genes: WP_005712887.1 or gmk or HMPREF0541_RS02295 or HMPREF0541_RS06655

47. Purine-Nucleoside Phosphorylase (Adenosine), EC 2.4.2.1
   Adenosine + phosphate <=> Adenine + alpha-D-Ribose 1-phosphate  (cytoplasm)
   Genes: HMPREF0541_RS11260 or WP_005714407.1

48. Purine-Nucleoside Phosphorylase (Xanthosine), EC 2.4.2.-, 2.4.2.1
   phosphate + xanthosine <=> alpha-D-Ribose 1-phosphate + Xanthine  (cytoplasm)
   Genes: HMPREF0541_RS11260 or WP_005714407.1

49. Ribonucleoside-Diphosphate Reductase (ADP), EC 1.17.4.1
   ADP + Reduced thioredoxin => dADP + H2O + Oxidized thioredoxin  (cytoplasm)
   Genes: HMPREF0541_RS10210 and HMPREF0541_RS10205 and HMPREF0541_RS0113450

50. Ribonucleoside-Diphosphate Reductase (GDP), EC 1.17.4.1
   GDP + Reduced thioredoxin => dGDP + H2O + Oxidized thioredoxin  (cytoplasm)
   Genes: HMPREF0541_RS10205 and HMPREF0541_RS0113450 and HMPREF0541_RS10210

51. adenylate kinase (dGTP)
   AMP + dGTP <=> ADP + dGDP  (cytoplasm)
   Genes: 1002365.5.1125_17.peg

52. Deoxyguanylate Kinase (dGMP:ATP), EC 2.7.4.12, 2.7.4.13, 2.7.4.8
   ATP + dGMP <=> ADP + dGDP  (cytoplasm)
   Genes: gmk or WP_005712887.1 or HMPREF0541_RS02295 or HMPREF0541_RS06655 or WP_005712887.1 or gmk or HMPREF0541_RS02295 or HMPREF0541_RS06655

53. Nucleoside-Diphosphate Kinase (ATP:dGDP), EC 2.7.4.6
   ATP + dGDP <=> ADP + dGTP  (cytoplasm)
   Genes: HMPREF0541_RS03270 or WP_005685480.1

54. Ribonucleoside-Diphosphate Reductase (UDP), EC 1.17.4.1
   Reduced thioredoxin + UDP => dUDP + H2O + Oxidized thioredoxin  (cytoplasm)
   Genes: HMPREF0541_RS10210 and HMPREF0541_RS0113450 and HMPREF0541_RS10205

55. ribonucleoside-triphosphate reductase (ATP), EC 1.17.4.2
   ATP + Reduced thioredoxin => dATP + H2O + Oxidized thioredoxin  (cytoplasm)
   Genes: HMPREF0541_RS08635

56. ribonucleoside-triphosphate reductase (GTP), EC 1.17.4.2
   GTP + Reduced thioredoxin => dGTP + H2O + Oxidized thioredoxin  (cytoplasm)
   Genes: HMPREF0541_RS08635

57. Thymidine Kinase (ATP:Thymidine), EC 2.7.1.145, 2.7.1.21
   ATP + Thymidine => ADP + dTMP + H+  (cytoplasm)
   Genes: HMPREF0541_RS00925 or EL173_RS06120

58. UMP Kinase, EC 2.7.4.14, 2.7.4.22, 2.7.4.4
   ATP + UMP <=> ADP + UDP  (cytoplasm)
   Genes: EL173_RS12660 or HMPREF0541_RS07955 or HMPREF0541_RS02295 or HMPREF0541_RS06655 or WP_005712887.1 or gmk

59. ATP:Deoxyguanosine 5-Phosphotransferase, EC 2.7.1.113
   ATP + Deoxyguanosine => ADP + dGMP + H+  (cytoplasm)
   Genes: (HMPREF0541_RS11895 and HMPREF0541_RS11895) or HMPREF0541_RS11895

60. Guanosine Aminohydrolase, EC 3.5.4.15
   Guanosine + H2O + H+ <=> Ammonium + xanthosine  (cytoplasm)
   Genes: WP_005687495.1 or HMPREF0541_RS10040

61. Xanthosine hydrolase, EC 3.2.2.8
   H2O + xanthosine => D-ribose + Xanthine  (cytoplasm)
   Genes: HMPREF0541_RS10900

62. Adenylosuccinate Synthase, EC 6.3.4.4
   L-aspartate + GTP + IMP => N6-(1,2-Dicarboxyethyl)-AMP + GDP + 2 H+ + phosphate  (cytoplasm)
   Genes: 1002365.5.966.peg

63. ITPcytidine 5-phosphotransferase, EC 2.7.4.14
   Cytidine + ITP(3-) => CMP + H+ + IDP(3-)  (cytoplasm)
   Genes: HMPREF0541_RS09795 or WP_005710590.1

64. Nucleoside-Diphosphate Kinase (ATP:IDP), EC 2.7.4.6
   ATP + IDP(3-) <=> ADP + ITP(3-)  (cytoplasm)
   Genes: HMPREF0541_RS03270 or WP_005685480.1

65. Guanylate Kinase (GMP:ATP), EC 2.7.4.8
   ATP + GMP <=> ADP + GDP  (cytoplasm)
   Genes: HMPREF0541_RS06655 or HMPREF0541_RS02295 or gmk or WP_005712887.1 or WP_005712887.1 or gmk or HMPREF0541_RS02295 or HMPREF0541_RS06655

66. GMP Reductase, EC 1.7.1.7
   GMP + 2 H+ + NADPH => IMP + NADP+ + Ammonium  (cytoplasm)
   Genes: 1002365.5.2568.peg

67. IMP Dehydrogenase, EC 1.1.1.205
   H2O + IMP + NAD+ => H+ + NADH + Xanthosine 5-phosphate  (cytoplasm)
   Genes: 1002365.5.2260_19.peg or 1002365.5.2520_19.peg

68. GMP Synthase, EC 6.3.5.2
   ATP + L-glutamine + H2O + Xanthosine 5-phosphate => AMP + L-glutamate + GMP + 2 H+ + Diphosphate  (cytoplasm)
   Genes: 1002365.5.809_17.peg

Subsystem: Nucleotide interconversion